One subsystem of TRUNC_100 (petemeng/metagenomics-best-practices), a genome-scale metabolic model of an organism or community that the file does not name: 7 reactions and 2 genes.

1. fumarate reductase, EC 1.3.5.1
   Fumarate + Menaquinol 8 => Succinate + Menaquinone 8  (cytosol)
   Genes: TRUNC_100__k141_16170_11 or TRUNC_100__k141_29874_34

2. fumarate reductase complex (i.e. FRD, involved in anaerobic respiration, repressed in aerobic respiration), EC 1.3.5.1
   Succinate + Ubiquinone-8 => Fumarate + Ubiquinol-8  (cytosol)
   Genes: TRUNC_100__k141_16170_11 or TRUNC_100__k141_29874_34

3. fumarate reductase, EC 1.3.5.1
   Fumarate + 2-Demethylmenaquinol 8 => Succinate + 2-Demethylmenaquinone 8  (cytosol)
   Genes: TRUNC_100__k141_16170_11 or TRUNC_100__k141_29874_34

4. Succinic dehydrogenase, EC 1.3.5.1
   Succinate + Ubiquinone-6 => Fumarate + Ubiquinol-6  (cytosol)
   Genes: TRUNC_100__k141_16170_11 or TRUNC_100__k141_29874_34

5. fumarate reductase, EC 1.3.5.1
   Fumarate + Menaquinol6 => Succinate + Menaquinone6  (cytosol)
   Genes: TRUNC_100__k141_16170_11 or TRUNC_100__k141_29874_34

6. succinate dehydrogenase (menaquinol 7:0 proton), EC 1.3.5.1
   Fumarate [cytosol] + mql7 [extracellular space] <=> Succinate [cytosol] + Menaquinone 7 [extracellular space]
   Genes: TRUNC_100__k141_16170_11 or TRUNC_100__k141_29874_34

7. succinate dehydrogenase (methylmenaquinol 7: 0proton), EC 1.3.5.1
   Fumarate [cytosol] + methymenaquinol 7 [extracellular space] => Succinate [cytosol] + methylmenaquinone 7 [extracellular space]
   Genes: TRUNC_100__k141_16170_11 or TRUNC_100__k141_29874_34

Genes: TRUNC_100__k141_16170_11, TRUNC_100__k141_29874_34

Subsystem: NADH to fumarate electron transfer